Cardiolipin Biosynthesis CL(18:2(9Z,12Z)/20:5(5Z,8Z,11Z,14Z,17Z)/18:2(9Z,12Z)/14:0) (SMP0658421)

Organism: Rattus norvegicus
Category: Metabolite Pathway / Metabolic
Propagated by homology from SMP0218

Description
Cardiolipin (CL) is an important component of the inner mitochondrial membrane where it constitutes about 20% of the total lipid composition. It is essential for the optimal function of numerous enzymes that are involved in mitochondrial energy metabolism (Wikipedia). Cardiolipin biosynthesis occurs mainly in the mitochondria, but there also exists an alternative synthesis route for CDP-diacylglycerol that takes place in the endoplasmic reticulum. This second route may supplement this pathway. All membrane-localized enzymes are coloured dark green in the image. First, dihydroxyacetone phosphate (or glycerone phosphate) from glycolysis is used by the cytosolic enzyme glycerol-3-phosphate dehydrogenase [NAD(+)] to synthesize sn-glycerol 3-phosphate. Second, the mitochondrial outer membrane enzyme glycerol-3-phosphate acyltransferase esterifies an acyl-group to the sn-1 position of sn-glycerol 3-phosphate to form 1-acyl-sn-glycerol 3-phosphate (lysophosphatidic acid or LPA). Third, the enzyme 1-acyl-sn-glycerol-3-phosphate acyltransferase converts LPA into phosphatidic acid (PA or 1,2-diacyl-sn-glycerol 3-phosphate) by esterifying an acyl-group to the sn-2 position of the glycerol backbone. PA is then transferred to the inner mitochondrial membrane to continue cardiolipin synthesis. Fourth, magnesium-dependent phosphatidate cytidylyltransferase catalyzes the conversion of PA into CDP-diacylglycerol. Fifth, CDP-diacylglycerol--glycerol-3-phosphate 3-phosphatidyltransferase synthesizes phosphatidylglycerophosphate (PGP). Sixth, phosphatidylglycerophosphatase and protein-tyrosine phosphatase dephosphorylates PGP to form phosphatidylglycerol (PG). Last, cardiolipin synthase catalyzes the synthesis of cardiolipin by transferring a phosphatidyl group from a second CDP-diacylglycerol to PG. It requires a divalent metal cation cofactor.

References
PMID 15057822, PMID 22673903, PMID 15489334, PMID 15632090